Cardiolipin Biosynthesis CL(18:0/18:4(6Z,9Z,12Z,15Z)/20:3(11Z,14Z,17Z)/20:4(5Z,8Z,11Z,14Z)) (SMP0290283)

Organism: Mus musculus
Category: Metabolite Pathway / Metabolic

Summary:
Cardiolipin (CL) is an important component of the inner mitochondrial membrane where it constitutes about 20% of the total lipid composition. It is essential for the optimal function of numerous enzymes that are involved in mitochondrial energy metabolism (Wikipedia). Cardiolipin biosynthesis occurs mainly in the mitochondria, but there also exists an alternative synthesis route for CDP-diacylglycerol that takes place in the endoplasmic reticulum. This second route may supplement this pathway. All membrane-localized enzymes are coloured dark green in the image. First, dihydroxyacetone phosphate (or glycerone phosphate) from glycolysis is used by the cytosolic enzyme glycerol-3-phosphate dehydrogenase [NAD(+)] to synthesize sn-glycerol 3-phosphate. Second, the mitochondrial outer membrane enzyme glycerol-3-phosphate acyltransferase esterifies an acyl-group to the sn-1 position of sn-glycerol 3-phosphate to form 1-acyl-sn-glycerol 3-phosphate (lysophosphatidic acid or LPA). Third, the enzyme 1-acyl-sn-glycerol-3-phosphate acyltransferase converts LPA into phosphatidic acid (PA or 1,2-diacyl-sn-glycerol 3-phosphate) by esterifying an acyl-group to the sn-2 position of the glycerol backbone. PA is then transferred to the inner mitochondrial membrane to continue cardiolipin synthesis. Fourth, magnesium-dependent phosphatidate cytidylyltransferase catalyzes the conversion of PA into CDP-diacylglycerol. Fifth, CDP-diacylglycerol--glycerol-3-phosphate 3-phosphatidyltransferase synthesizes phosphatidylglycerophosphate (PGP). Sixth, phosphatidylglycerophosphatase and protein-tyrosine phosphatase dephosphorylates PGP to form phosphatidylglycerol (PG). Last, cardiolipin synthase catalyzes the synthesis of cardiolipin by transferring a phosphatidyl group from a second CDP-diacylglycerol to PG. It requires a divalent metal cation cofactor.

Reactions among these elements:
1. Dihydroxyacetone phosphate + NADH => Glycerol 3-phosphate + NAD; enzyme: Glycerol-3-phosphate dehydrogenase [NAD(+)], cytoplasmic (Gpd1)
2. LysoPA(18:0/0:0) + Stearidonoyl-CoA => Coenzyme A + PA(18:0/18:4(6Z,9Z,12Z,15Z)); enzyme: 1-Acyl-sn-glycerol-3-phosphate acyltransferase epsilon

Proteins:
Glycerol-3-phosphate dehydrogenase [NAD(+)], cytoplasmic (Gpd1, P13707); Glycerol-3-phosphate dehydrogenase [NAD(+)], cytoplasmic (Gpd1, Q5DTS5); 1-Acyl-sn-glycerol-3-phosphate acyltransferase epsilon (Agpat5, Q9D1E8); 1-acyl-sn-glycerol-3-phosphate acyltransferase epsilon (Agpat5, Q8CGN6); Phosphatidate cytidylyltransferase 2 (Cds2, Q99L43); Phosphatidate cytidylyltransferase 2 (Cds2, Q6NSU1); CDP-diacylglycerol--glycerol-3-phosphate 3-phosphatidyltransferase, mitochondrial (Pgs1, Q8BHF7); CDP-diacylglycerol--glycerol-3-phosphate 3-phosphatidyltransferase, mitochondrial (Pgs1, Q8R4R7); Phosphatidylglycerophosphatase and protein-tyrosine phosphatase 1 (Ptpmt1, Q66GT5); Phosphatidylglycerophosphatase and protein-tyrosine phosphatase 1 (Ptpmt1, Q9D622); Glycerol-3-phosphate acyltransferase; Cardiolipin synthase

Genes in the diagram:
Gpam, Crls1

Metabolites:
Coenzyme A; Cytidine monophosphate; Cytidine triphosphate; Dihydroxyacetone phosphate; Glycerol 3-phosphate; Heptadecanoyl-CoA; Hydrogen Ion; LysoPA(18:0/0:0); NAD; NADH; PA(18:0/18:4(6Z,9Z,12Z,15Z)); PG(16:0/16:0); Phosphate; Pyrophosphate; Stearidonoyl-CoA; Water

References:
PMID 3027100, PMID 3755721, PMID 3015943, PMID 1721057, PMID 16682971, PMID 16141072